# Cardiolipin Biosynthesis CL(i-14:0/i-17:0/i-16:0/a-17:0) (SMP0063411, PW064370)

Organism: Homo sapiens
Category: Disease

## Description
Cardiolipin (CL) is an important component of the inner mitochondrial membrane where it constitutes about 20% of the total lipid composition. It is essential for the optimal function of numerous enzymes that are involved in mitochondrial energy metabolism. (Wikipedia) Cardiolipin biosynthesis occurs mainly in the mitochondria, but there also exists an alternative synthesis route for CDP-diacylglycerol that takes place in the endoplasmic reticulum. This second route may supplement this pathway. All membrane-localized enzymes are coloured dark green in the image. First, dihydroxyacetone phosphate (or glycerone phosphate) from glycolysis is used by the cytosolic enzyme glycerol-3-phosphate dehydrogenase [NAD(+)] to synthesize sn-glycerol 3-phosphate. Second, the mitochondrial outer membrane enzyme glycerol-3-phosphate acyltransferase esterifies an acyl-group to the sn-1 position of sn-glycerol 3-phosphate to form 1-acyl-sn-glycerol 3-phosphate (lysophosphatidic acid or LPA). Third, the enzyme 1-acyl-sn-glycerol-3-phosphate acyltransferase converts LPA into phosphatidic acid (PA or 1,2-diacyl-sn-glycerol 3-phosphate) by esterifying an acyl-group to the sn-2 position of the glycerol backbone. PA is then transferred to the inner mitochondrial membrane to continue cardiolipin synthesis. Fourth, magnesium-dependent phosphatidate cytidylyltransferase catalyzes the conversion of PA into CDP-diacylglycerol. Fifth, CDP-diacylglycerol--glycerol-3-phosphate 3-phosphatidyltransferase synthesizes phosphatidylglycerophosphate (PGP). Sixth, phosphatidylglycerophosphatase and protein-tyrosine phosphatase dephosphorylates PGP to form phosphatidylglycerol (PG). Last, cardiolipin synthase catalyzes the synthesis of cardiolipin by transferring a phosphatidyl group from a second CDP-diacylglycerol to PG. It requires a divalent metal cation cofactor. Newly synthesized cardiolipins undergo remodeling, a process carried out by the enzyme tafazzin. A mutated tafazzin gene disrupts this post-synthetic remodeling and causes Barth syndrome (BTHS), an X-linked human disease (PMID: 16973164). BTHS patients seem to lack acyl specificity and consequently, many potential cardiolipin species can exist (PMID: 16226238).

## Reactions and transport
1. NADH + Dihydroxyacetone phosphate + Hydrogen Ion => NAD + Glycerol 3-phosphate; catalysed by Glycerol-3-phosphate dehydrogenase [NAD(+)], cytoplasmic (GPD1)
2. Isotetradecanoyl-CoA + Glycerol 3-phosphate => Coenzyme A + LPA(i-14:0/0:0); catalysed by Glycerol-3-phosphate acyltransferase 1, mitochondrial (GPAM)
3. LPA(i-14:0/0:0) + Isoheptadecanoyl-CoA => Coenzyme A + PA(i-14:0/i-17:0); catalysed by 1-acyl-sn-glycerol-3-phosphate acyltransferase epsilon (AGPAT5)
4. Cytidine triphosphate + PA(i-14:0/i-17:0) => CDP-DG(i-14:0/i-17:0) + Pyrophosphate; catalysed by Phosphatidate cytidylyltransferase 2 (CDS2); EC 2.7.7.41
5. CDP-DG(i-14:0/i-17:0) + Glycerol 3-phosphate => Cytidine monophosphate + PGP(i-14:0/i-17:0); catalysed by CDP-diacylglycerol--glycerol-3-phosphate 3-phosphatidyltransferase, mitochondrial (PGS1); EC 2.7.8.5
6. PGP(i-14:0/i-17:0) + Water => PG(i-14:0/i-17:0) + Phosphate; catalysed by Phosphatidylglycerophosphatase and protein-tyrosine phosphatase 1 (PTPMT1)
7. PG(i-14:0/i-17:0) + CDP-DG(i-16:0/a-17:0) => Cytidine monophosphate + CL(i-14:0/i-17:0/i-16:0/a-17:0); catalysed by Cardiolipin synthase (CRLS1)

## Linked pathways
Glycolysis via Dihydroxyacetone phosphate

## Proteins
Phosphatidate cytidylyltransferase 2 (CDS2, O95674); Cardiolipin synthase (CRLS1, Q9UJA2); CDP-diacylglycerol--glycerol-3-phosphate 3-phosphatidyltransferase, mitochondrial (PGS1, Q32NB8); Glycerol-3-phosphate acyltransferase 1, mitochondrial (GPAM, Q9HCL2); Glycerol-3-phosphate dehydrogenase [NAD(+)], cytoplasmic (GPD1, P21695); Phosphatidylglycerophosphatase and protein-tyrosine phosphatase 1 (PTPMT1, Q8WUK0); 1-acyl-sn-glycerol-3-phosphate acyltransferase epsilon (AGPAT5, Q9NUQ2)

## Metabolites
CDP-DG(i-14:0/i-17:0); CDP-DG(i-16:0/a-17:0); CL(i-14:0/i-17:0/i-16:0/a-17:0); Coenzyme A; Cytidine monophosphate; Cytidine triphosphate; Dihydroxyacetone phosphate; Glycerol 3-phosphate; Hydrogen Ion; Isoheptadecanoyl-CoA; Isotetradecanoyl-CoA; LPA(i-14:0/0:0); NAD; NADH; PA(i-14:0/i-17:0); PG(i-14:0/i-17:0); PGP(i-14:0/i-17:0); Phosphate; Pyrophosphate; Water

## References
PMID 16678169, PMID 21173190, PMID 22409430, PMID 18238778, PMID 16460752, PMID 24549054, PMID 7772607, PMID 14702039, PMID 17974005